One subsystem of SRR9219961.asm1 (Gibbons-Lab/2021_microbiome_course_data), a genome-scale metabolic model of an organism or community that the file does not name: 15 reactions and 10 genes.
The model file names no subsystems; reactions are grouped by the subsystem or pathway that their identifiers have in BiGG, VMH, KEGG or MetaCyc, so a group may be only a fragment of its pathway.

1. DGTP:pyruvate 2-O-phosphotransferase, cytosol, EC 2.7.1.40
   DGDP + H+ + Phosphoenolpyruvate => DGTP + Pyruvate  (cytosol)
   Genes: k141_51_1

2. ANTDR
   ATP + Reduced FMN => DATP + FMN C17H19N4O9P + H2O  (cytosol)
   Genes: k141_169_57

3. AP3S
   ADP + ATP + 4 H+ => P1,P3-Bis(5-adenosyl) triphosphate + Diphosphate  (cytosol)
   Genes: k141_78_18

4. TPHAP
   H2O + P1,P3-Bis(5-adenosyl) triphosphate => ADP + AMP + 5 H+  (cytosol)

5. ATAH_1
   Allantoate + H2O <=> (-)-Ureidoglycolate + Urea  (cytosol)
   Genes: k141_69_26

6. Deoxyadenosine kinase, EC 2.7.1.145, 2.7.1.74, 2.7.1.76
   ATP + Deoxyadenosine => ADP + DAMP + H+  (cytosol)
   Genes: k141_84_23

7. Deoxyguanosine kinase, EC 2.7.1.113, 2.7.1.145, 2.7.1.74
   ATP + Deoxyguanosine => ADP + DGMP + H+  (cytosol)
   Genes: k141_58_17 or k141_84_23

8. GDPDPKE
   ATP + GTP + 6 H+ => AMP + PppGpp  (cytosol)
   Genes: k141_207_17 or k141_220_38

9. GDTPR
   H2O + PppGpp => 8 H+ + Phosphate + Guanosine 3',5'-bis(diphosphate)  (cytosol)
   Genes: k141_220_38

10. PPGPPDPE
   H2O + PppGpp => GTP + 7 H+ + Diphosphate  (cytosol)
   Genes: k141_207_17

11. Ribosylpyrimidine nucleosidase, EC 3.2.2.1, 3.2.2.8
   Guanosine + H2O => Guanine + D-Ribose  (cytosol)
   Genes: k141_120_4

12. Nucleoside diphosphate kinase  ATPIDP, EC 2.7.4.6
   ATP + IDP <=> ADP + ITP  (cytosol)
   Genes: k141_181_36

13. R1PI
   2-Deoxy-D-ribose 1-phosphate + 2 H+ <=> 2-deoxy-alpha-D-ribose 1-phosphate  (cytosol)

14. RNTR2_2
   Reduced FMN + GTP => DGTP + FMN C17H19N4O9P + H2O  (cytosol)
   Genes: k141_169_57

15. DATP:pyruvate O2-phosphotransferase Purine metabolism EC:2.7.1.40
   DADP + H+ + Phosphoenolpyruvate => DATP + Pyruvate  (cytosol)
   Genes: k141_51_1

Genes: k141_51_1, k141_169_57, k141_78_18, k141_69_26, k141_84_23, k141_58_17, k141_207_17, k141_220_38, k141_120_4, k141_181_36

Subsystem: Purine metabolism